One subsystem of SRR9275121.asm1 (Gibbons-Lab/2021_microbiome_course_data), a genome-scale metabolic model of an organism or community that the file does not name: 19 reactions.
The model file names no subsystems; reactions are grouped by the subsystem or pathway that their identifiers have in BiGG, VMH, KEGG or MetaCyc, so a group may be only a fragment of its pathway.

1. 1,4-alpha-D-glucan transport via diffusion (extracellular to periplasm) irreversible, EC 2.4.1.161
   1,4-alpha-D-glucan [extracellular space] -> 1,4-alpha-D-glucan [periplasm]

2. 2 5 diketo D gluconate transport via diffusion  extracellular to periplasm
   2,5-diketo-D-gluconate [extracellular space] <-> 2,5-diketo-D-gluconate [periplasm]

3. Ketogluconate transport via diffusion  extracellular to periplasm
   2-Dehydro-D-gluconate [extracellular space] <-> 2-Dehydro-D-gluconate [periplasm]

4. Protocatechuate outher membrane transport
   3,4-Dihydroxybenzoate [extracellular space] <-> 3,4-Dihydroxybenzoate [periplasm]

5. 4-Hydroxybenzoate transport (extracellular)
   4-Hydroxybenzoate [extracellular space] <-> 4-Hydroxybenzoate [periplasm]

6. Benzyl alcohol transport via diffusion (extraorganism to periplasm)
   Benzyl alcohol [periplasm] <-> Benzyl alcohol [extracellular space]

7. L Carnosine transport via diffusion  extracellular to periplasm
   L-Carnosine [extracellular space] <-> L-Carnosine [periplasm]

8. Co transport via diffusion (extracellular to periplasm)
   Carbon monoxide [extracellular space] <-> Carbon monoxide [periplasm]
   Genes: none (spontaneous)

9. Creatine transport via diffusion  extracellular to periplasm
   Creatine cytosol [extracellular space] <-> Creatine cytosol [periplasm]

10. Ferric-dicitrate transport via ton system (extracellular)
   Fe(III)dicitrate [extracellular space] + H+ [periplasm] -> Fe(III)dicitrate [periplasm] + H+ [cytosol]

11. Fe-enterobactin transport via ton system (extracellular)
   Fe-enterobactin [extracellular space] + H+ [periplasm] -> Fe-enterobactin [periplasm] + H+ [cytosol]

12. Glutarate transport via diffusion  extracellular to periplasm
   Glutarate [extracellular space] <-> Glutarate [periplasm]

13. Bicarbonate transport via diffusion (extracellular to periplasm)
   Bicarbonate [extracellular space] <-> Bicarbonate [periplasm]

14. MaltoseMaltotriose transport via diffusion (extracellular to periplasm) irreversible
   Maltose [extracellular space] -> Maltose [periplasm]

15. R 3 Hydroxy acid transport diffusion C101  extracellular to periplasm
   3 Hydroxy 4Z decenic acid [periplasm] <-> 3 Hydroxy 4Z decenic acid [extracellular space]

16. R 3 Hydroxy acid transport diffusion C140  extracellularperiplasm
   3 Hydroxytetradecanoic acid [periplasm] <-> 3 Hydroxytetradecanoic acid [extracellular space]

17. R 3 Hydroxy acid transport diffusion C80  extracellular to periplasm
   3 hydroxyoctanoic acid [periplasm] <-> 3 hydroxyoctanoic acid [extracellular space]

18. Salmochelin S4 Fe III transport via ton system extracellular
   H+ [periplasm] + Salmochelin-S4-Fe-III [extracellular space] -> H+ [cytosol] + Salmochelin-S4-Fe-III [periplasm]

19. Trinitrotoluene transport via diffusion  extracellular to periplasm  irreversible
   2 4 6 Trinitrotoluene [extracellular space] -> 2 4 6 Trinitrotoluene [periplasm]

Subsystem: Transport, Outer Membrane